# DNA replication - Endosymbiont of Sipalinus gigas
KEGG pathway eof03030
Organism: Endosymbiont of Sipalinus gigas (Prokaryotes > Bacteria > other Gammaproteobacteria > Nardonella)
The steps and any description are KEGG's general ones. This genome's genes are matched to them by orthology.
Only part of this genome's gene assignments is listed here.
Class: Genetic Information Processing > Replication and repair

A complex network of interacting proteins and enzymes is required for DNA replication. Generally, DNA replication follows a multistep enzymatic pathway. At the DNA replication fork, a DNA helicase (DnaB or MCM complex) precedes the DNA synthetic machinery and unwinds the duplex parental DNA in cooperation with the SSB or RPA. On the leading strand, replication occurs continuously in a 5 to 3 direction, whereas on the lagging strand, DNA replication occurs discontinuously by synthesis and joining of short Okazaki fragments. In prokaryotes, the leading strand replication apparatus consists of a DNA polymerase (pol III core), a sliding clamp (beta), and a clamp loader (gamma delta complex). The DNA primase (DnaG) is needed to form RNA primers. Normally, during replication of the lagging-strand DNA template, an RNA primer is removed either by an RNase H or by the 5 to 3 exonuclease activity of DNA pol I, and the DNA ligase joins the Okazaki fragments. In eukaryotes, three DNA polymerases (alpha, delta, and epsilon) have been identified. DNA primase forms a permanent complex with DNA polymerase alpha. PCNA and RFC function as a clamp and a clamp loader. FEN 1 and RNase H1 remove the RNA from the Okazaki fragments and DNA ligase I joins the DNA.

Genes:
ligA (NARSGI1_02190): DNA ligase [K01972; EC 6.5.1.2]
dnaB (NARSGI1_00300): replicative DNA helicase [K02314; EC 5.6.2.3]
dnaG (NARSGI1_02070): DNA primase [K02316; EC 2.7.7.101]
dnaE (NARSGI1_01570): DNA polymerase III subunit alpha [K02337; EC 2.7.7.7]
dnaN (NARSGI1_00010): DNA polymerase III subunit beta [K02338; EC 2.7.7.7]
holB (NARSGI1_02380): DNA polymerase III delta prime subunit [K02341; EC 2.7.7.7]
dnaQ (NARSGI1_02300): DNA polymerase III epsilon subunit [K02342; EC 2.7.7.7]
dnaX (NARSGI1_01720): DNA polymerase III subunit gamma/tau (Fragment) [K02343; EC 2.7.7.7]
ssb (NARSGI1_01430): single-stranded DNA-binding protein [K03111]
rnhA (NARSGI1_02310): ribonuclease HI [K03469; EC 3.1.26.4]
